Generic genome-scale metabolic model of Homo sapiens (QuantitativeBiology/ai-hackathon-humangem): Propanoate metabolism
Organism: Homo sapiens
25 reactions and 31 genes.

reaction | equation | compartment | EC | gene rule | PMID
3-Hydroxypropionate Dehydrogenase | hydracrylate + NAD+ ⇌ 3-oxopropanoate + H+ + NADH | cytosol | 1.1.1.59 | - | 4507604
Propanoate:CoA ligase (AMP-forming) | ATP + CoA + propanoate → AMP + PPi + propanoyl-CoA | cytosol | 6.2.1.17, 6.2.1.1, 3.1.2.2 | ACSS3 or ACSS2 or ACSS1 | 11013297, 11013297, 10843999, 11150295, 1924964, 2009071, 7341659
Propionyladenylate:CoA propionyltransferase | AMP + H+ + propanoyl-CoA ⇌ CoA + propinol adenylate | cytosol | 6.2.1.17, 6.2.1.1 | ACSS3 or ACSS2 or ACSS1 | 10843999, 1924964, 2009071, 2884217, 7341659
OAA to 2-methylcitrate conversion | H2O + OAA + propanoyl-CoA → 2-methylcitrate + CoA + H+ | cytosol | - | - | -
Propanoate:CoA ligase (AMP-forming) | ATP + CoA + propanoate → AMP + PPi + propanoyl-CoA | mitochondria | 6.2.1.17 | ACSS3 or ACSS2 or ACSS1 | 10843999, 11150295, 1924964, 2009071, 7341659
medium-chain acyl-CoA dehydrogenase (propanoyl-CoA) | FAD + propanoyl-CoA → acrylyl-CoA + FADH2 | mitochondria | 1.3.8.7, 1.3.8.8, 1.3.8.9 | ACADS or ACADSB | 10502673, 3597357, 4062874
Formation of 2-Methyl-3-Oxo-Valeryl Coa | 2 propanoyl-CoA ⇌ CoA + 2-methyl-3-oxo-valeryl-CoA | mitochondria | 2.3.1.9 | ACAT1 | -
Formation of 2-Methyl-3-Oxo-Valerate | H2O + 2-methyl-3-oxo-valeryl-CoA → CoA + H+ + 2-Methyl-3-Oxo-Valerate | mitochondria | - | - | -
malonyl-CoA carboxy-lyase (acetyl-CoA-forming) | H+ + malonyl-CoA → acetyl-CoA + CO2 | cytosol | 4.1.1.9 | MLYCD | 101148, 10455107, 15003260, 4180063, 4731972, 5578610, 9869665
malonyl-CoA carboxy-lyase (acetyl-CoA-forming) | H+ + malonyl-CoA → acetyl-CoA + CO2 | mitochondria | 4.1.1.9 | MLYCD | 101148, 10455107, 15003260, 4180063, 4731972, 5578610, 9869665
malonyl-CoA carboxy-lyase (acetyl-CoA-forming) | H+ + malonyl-CoA → acetyl-CoA + CO2 | peroxisome | 4.1.1.9 | MLYCD | 101148, 10455107, 15003260, 4180063, 4731972, 5578610, 9869665
ATP:propanoate adenylyltransferase | ATP + H+ + propanoate → PPi + propinol adenylate | cytosol | 6.2.1.1, 6.2.1.17 | ACSS3 or ACSS2 or ACSS1 | 10843999, 1924964, 2009071, 2884217, 7341659
ATP:propanoate adenylyltransferase | ATP + H+ + propanoate → PPi + propinol adenylate | mitochondria | 6.2.1.1, 6.2.1.17 | ACSS3 or ACSS2 or ACSS1 | 10843999, 1924964, 2009071, 2884217, 7341659
Acetoacetate carboxy-lyase (acetone-forming) | acetoacetate + H+ → acetone + CO2 | mitochondria | - | - | 4076528, 4624981, 963888, 12726989
3-hydroxyisobutyryl-CoA hydrolase (3-hydroxypropionyl-CoA) | 3-hydroxypropionyl-CoA + H2O → CoA + H+ + hydracrylate | mitochondria | 3.1.2.4 | HIBCH | 10989434, 8188708, 8824301
3-hydroxypropanoate:NAD+ oxidoreductase | hydracrylate + NAD+ → 3-oxopropanoate + H+ + NADH | mitochondria | 1.1.1.59 | - | 13672942
3-Oxopropanoate:NAD+ oxidoreductase (decarboxylating, CoA-acetylating) | 3-oxopropanoate + CoA + NAD+ → acetyl-CoA + CO2 + NADH | mitochondria | 1.2.1.18, 1.2.1.27 | ALDH6A1 | 10989432, 1527093, 2768248, 4285894
3-oxopropionyl-CoA:NAD+ oxidoreductase | 2 H+ + malonyl-CoA + NADPH ⇌ H2O + NADP+ + 3-oxopropionyl-CoA | mitochondria | - | - | -
3-hydroxypropionyl-CoA:NADP+ oxidoreductase | 3-hydroxypropionyl-CoA + NADP+ ⇌ H+ + NADPH + 3-oxopropionyl-CoA | mitochondria | 1.1.1.- | DHRS2 or HTATIP2 or MDH1B or RDH12 or CBR4 or CTBP1 or BDH2 or HSD11B1L or SDR9C7 or SDR42E2 or SDR42E1 or WWOX or ADH5 or AKR1B10 or HSD17B11 or AKR1C4 or HSD17B8 or AKR1B15 or RDH14 | -
acetate-CoA ligase (adp-forming) | ATP + CoA + propanoate → ADP + Pi + propanoyl-CoA | cytosol | 6.2.1.13 | ACSS2 | 10843999
2-Methylisocitrate Dehydratase | H2O + (Z)-But-2-Ene-1,2,3-Tricarboxylate ⇌ (2S,3R)-3-Hydroxybutane-1,2,3-Tricarboxylate | cytosol | 4.2.1.99 | - | 7675781, 856801
Formation of 2-Methyl-3-Hydroxy-Valerate | H+ + NADH + 2-Methyl-3-Oxo-Valerate ⇌ NAD+ + 2-Methyl-3-Hydroxy-Valerate | cytosol | - | - | -
branched chain keto acid dehydrogenase E1 (2-oxobutyrate) | 2-oxobutyrate + H+ + thiamin-PP → CO2 + 2-(1-hydroxypropyl)thiamine diphosphate | mitochondria | 1.2.4.4 | BCKDHA and BCKDHB | 2649080, 283398, 3718468, 9381974
lipoamide to thiamin-PP conversion | lipoamide + 2-(1-hydroxypropyl)thiamine diphosphate → thiamin-PP + S-propanoyldihydrolipoamide | mitochondria | 1.2.4.4 | BCKDHA and BCKDHB and DBT | 29752936
propanoyl-CoA:enzyme N6-(dihydrolipoyl)lysine S-propanoyltransferase | CoA + S-propanoyldihydrolipoamide → dihydrolipoamide + propanoyl-CoA | mitochondria | 1.2.4.4 | DBT | 3718468